Path2Models BMID000000141303: Glucosinolate biosynthesis
Organism: Mycobacterium intracellulare MOTT-02
3 reactions and 2 genes.
The model assigns no subsystems; reactions are grouped by the KEGG pathway of their KEGG reaction, so a group may be only a fragment of its pathway. Arrows are two-way because the pipeline did not curate directions.

reaction | equation | compartment | EC | gene rule | PMID
L-Valine:2-oxoglutarate aminotransferase | 3-methyl-2-oxobutanoate + L-glutamate <-> L-valine zwitterion + 2-oxoglutarate | intracellular | 2.6.1.42, 2.6.1.6 | OCO_22300 or OCO_47220 | -
L-Isoleucine:2-oxoglutarate aminotransferase | 2-oxoglutarate + L-isoleucine zwitterion <-> (S)-3-methyl-2-oxovalerate + L-glutamate | intracellular | 2.6.1.42, 2.6.1.67 | OCO_22300 | -
L-Leucine:2-oxoglutarate aminotransferase | 4-methyl-2-oxopentanoate + L-glutamate <-> L-leucine zwitterion + 2-oxoglutarate | intracellular | 2.6.1.42, 2.6.1.6, 2.6.1.67 | OCO_22300 | -

Genes: OCO_22300, OCO_47220